De Novo Triacylglycerol Biosynthesis TG(22:0/a-17:0/i-21:0) (SMP0036418, PW037320)

Organism: Homo sapiens
Category: Metabolic

Description
A triglyceride (TG, triacylglycerol, TAG, or triacylglyceride) is an ester derived from glycerol and three fatty acids. Triglycerides are the main constituents of body fat in humans and other animals, as well as vegetable fat. They are also present in the blood to enable the bidirectional transference of adipose fat and blood glucose from the liver, and are a major component of human skin oils. (Wikipedia) De novo biosynthesis of triglycerides is also known as the phosphatidic acid pathway, and it is mainly associated with the liver and adipose tissue. All membrane-localized enzymes are coloured dark green in the image. First, dihydroxyacetone phosphate (or glycerone phosphate) from glycolysis is used by the cytosolic enzyme glycerol-3-phosphate dehydrogenase [NAD(+)] to synthesize sn-glycerol 3-phosphate. Second, the mitochondrial outer membrane enzyme glycerol-3-phosphate acyltransferase esterifies an acyl-group to the sn-1 position of sn-glycerol 3-phosphate to form 1-acyl-sn-glycerol 3-phosphate (lysophosphatidic acid or LPA). The next three steps are localized to the endoplasmic reticulum membrane. The enzyme 1-acyl-sn-glycerol-3-phosphate acyltransferase converts LPA into phosphatidic acid (1,2-diacyl-sn-glycerol 3-phosphate) by esterifying an acyl-group to the sn-2 position of the glycerol backbone. Next, magnesium-dependent phosphatidate phosphatase catalyzes the conversion of phosphatidic acid into diacylglycerol. Last, the enzyme diacylglycerol O-acyltransferase synthesizes triacylglycerol from diacylglycerol and a fatty acyl-CoA.

Proteins
Glycerol-3-phosphate acyltransferase 1, mitochondrial (GPAM, Q9HCL2); Glycerol-3-phosphate dehydrogenase [NAD(+)], cytoplasmic (GPD1, P21695); 1-acyl-sn-glycerol-3-phosphate acyltransferase alpha (AGPAT1, Q99943); Diacylglycerol O-acyltransferase 1 (DGAT1, O75907); Phosphatidate phosphatase LPIN1 (LPIN1, Q14693)

Metabolites
Anteisoheptadecanoyl-CoA; Coenzyme A; DG(22:0/a-17:0/0:0); Dihydroxyacetone phosphate; Docosanoyl-CoA; Glycerol 3-phosphate; Hydrogen Ion; Isoheneicosanoyl-CoA; LPA(22:0/0:0); NAD; NADH; PA(22:0/a-17:0); Phosphate; TG(22:0/a-17:0/i-21:0); Water

Reactions and transport
1. NADH + Dihydroxyacetone phosphate + Hydrogen Ion => NAD + Glycerol 3-phosphate; catalyst: Glycerol-3-phosphate dehydrogenase [NAD(+)], cytoplasmic (GPD1)
2. Docosanoyl-CoA + Glycerol 3-phosphate => Coenzyme A + LPA(22:0/0:0); catalyst: Glycerol-3-phosphate acyltransferase 1, mitochondrial (GPAM)
3. Anteisoheptadecanoyl-CoA + LPA(22:0/0:0) => Coenzyme A + PA(22:0/a-17:0); catalyst: 1-acyl-sn-glycerol-3-phosphate acyltransferase alpha (AGPAT1)
4. Water + PA(22:0/a-17:0) => DG(22:0/a-17:0/0:0) + Phosphate; catalyst: Phosphatidate phosphatase LPIN1 (LPIN1)
5. Isoheneicosanoyl-CoA + DG(22:0/a-17:0/0:0) => Coenzyme A + TG(22:0/a-17:0/i-21:0); catalyst: Diacylglycerol O-acyltransferase 1 (DGAT1)

Linked pathways
Glycolysis via Dihydroxyacetone phosphate

References
PMID 18238778, PMID 21873652, PMID 16214399, PMID 8944226, PMID 24549054, PMID 7772607, PMID 14702039, PMID 17974005